# De Novo Triacylglycerol Biosynthesis TG(i-22:0/12:0/13:0) (SMP0111487, PW112530)

Organism: Bos taurus
Category: Metabolite Pathway / Metabolic
Propagated by homology from SMP0041610

## Summary
A triglyceride (TG, triacylglycerol, TAG, or triacylglyceride) is an ester derived from glycerol and three fatty acids. Triglycerides are the main constituents of body fat in humans and other animals, as well as vegetable fat. They are also present in the blood to enable the bidirectional transference of adipose fat and blood glucose from the liver, and are a major component of human skin oils (Wikipedia). De novo biosynthesis of triglycerides is also known as the phosphatidic acid pathway, and it is mainly associated with the liver and adipose tissue. All membrane-localized enzymes are coloured dark green in the image. First, dihydroxyacetone phosphate (or glycerone phosphate) from glycolysis is used by the cytosolic enzyme glycerol-3-phosphate dehydrogenase [NAD(+)] to synthesize sn-glycerol 3-phosphate. Second, the mitochondrial outer membrane enzyme glycerol-3-phosphate acyltransferase esterifies an acyl-group to the sn-1 position of sn-glycerol 3-phosphate to form 1-acyl-sn-glycerol 3-phosphate (lysophosphatidic acid or LPA). The next three steps are localized to the endoplasmic reticulum membrane. The enzyme 1-acyl-sn-glycerol-3-phosphate acyltransferase converts LPA into phosphatidic acid (1,2-diacyl-sn-glycerol 3-phosphate) by esterifying an acyl-group to the sn-2 position of the glycerol backbone. Next, magnesium-dependent phosphatidate phosphatase catalyzes the conversion of phosphatidic acid into diacylglycerol. Last, the enzyme diacylglycerol O-acyltransferase synthesizes triacylglycerol from diacylglycerol and a fatty acyl-CoA.

## Proteins
Glycerol-3-phosphate dehydrogenase [NAD(+)], cytoplasmic (GPD1, Q5EA88); Dihydroxyacetone phosphate acyltransferase (GNPAT, A4IF87); Lipin 1 (LPIN1, E1BPE8); Diacylglycerol O-acyltransferase 1 (DGAT1, Q8MK44); 1-acyl-sn-glycerol-3-phosphate acyltransferase alpha (AGPAT1, Q95JH2)

## Metabolites
Coenzyme A; DG(i-22:0/12:0/0:0); Dihydroxyacetone phosphate; Glycerol 3-phosphate; Hydrogen Ion; Isodocosanoyl-CoA; LPA(i-22:0/0:0); Lauroyl-CoA; NAD; NADH; PA(i-22:0/12:0); Phosphate; TG(i-22:0/12:0/13:0); Tridecanoyl-CoA; Water

## Reactions
1. NADH + Dihydroxyacetone phosphate + Hydrogen Ion => NAD + Glycerol 3-phosphate; catalysed by Glycerol-3-phosphate dehydrogenase [NAD(+)], cytoplasmic (GPD1)
2. Isodocosanoyl-CoA + Glycerol 3-phosphate => Coenzyme A + LPA(i-22:0/0:0); catalysed by Dihydroxyacetone phosphate acyltransferase (GNPAT)
3. Transport: LPA(i-22:0/0:0) [Mitochondrial Outer Membrane] => LPA(i-22:0/0:0) [Endoplasmic Reticulum Membrane]
4. LPA(i-22:0/0:0) + Lauroyl-CoA => Coenzyme A + PA(i-22:0/12:0); catalysed by 1-acyl-sn-glycerol-3-phosphate acyltransferase alpha (AGPAT1)
5. Water + PA(i-22:0/12:0) => DG(i-22:0/12:0/0:0) + Phosphate; catalysed by Lipin 1 (LPIN1)
6. Tridecanoyl-CoA + DG(i-22:0/12:0/0:0) => Coenzyme A + TG(i-22:0/12:0/13:0); catalysed by Diacylglycerol O-acyltransferase 1 (DGAT1)

## Linked pathways
Glycolysis via Dihydroxyacetone phosphate

## References
PMID 8944226, PMID 16305752, PMID 11860120, PMID 19393038, PMID 11827942, PMID 12077321